One subsystem of EMBL GEMs Bacillus megaterium NBRC 15308 ATCC 14581, a genome-scale metabolic model of Bacillus megaterium NBRC 15308 ATCC 14581: 109 reactions and 117 genes.
The model file names no subsystems; reactions are grouped by the subsystem or pathway that their identifiers have in BiGG, VMH, KEGG or MetaCyc, so a group may be only a fragment of its pathway.

reaction | equation | compartment | EC | gene rule | PMID
4-Hydroxy-L-threonine kinase | 4-Hydroxy-L-threonine + ATP => ADP + H+ + O-Phospho-4-hydroxy-L-threonine | cytosol | 2.7.1 | - | -
Pyridoxine 5'-phosphate synthase | 1-deoxy-D-xylulose 5-phosphate + Nicotinamide adenine dinucleotide + O-Phospho-4-hydroxy-L-threonine => CO2 + H+ + 2 H2O + Nicotinamide adenine dinucleotide - reduced + Pyridoxine 5'-phosphate + Phosphate | cytosol | - | pdxA [WP_034654833_1] | -
Pyridoxine 5'-phosphate oxidase | O2 + Pyridoxine 5'-phosphate => Hydrogen peroxide + Pyridoxal 5'-phosphate | cytosol | 1.4.3.5 | EQG57_RS10955 [WP_034652497_1] | -
D-alanine transaminase | D-Alanine + Pyridoxal 5'-phosphate => Pyridoxamine 5'-phosphate + Pyruvate | cytosol | - | - | -
Hypothetical enyme | H2O + Pyridoxamine 5'-phosphate => Phosphate + Pyridoxamine | cytosol | 3.1.3.74 | EQG57_RS25990 [WP_013059632_1] | -
Pyridoxamine kinase | ATP + Pyridoxamine => ADP + H+ + Pyridoxamine 5'-phosphate | cytosol | 2.7.1.35 | - | -
Pyridoxamine 5'-phosphate oxidase | H2O + O2 + Pyridoxamine 5'-phosphate => Hydrogen peroxide + Ammonium + Pyridoxal 5'-phosphate | cytosol | 1.4.3.5 | EQG57_RS10955 [WP_034652497_1] | -
1-deoxy-D-xylulose 5-phosphate synthase | Glyceraldehyde 3-phosphate + H+ + Pyruvate => CO2 + 1-deoxy-D-xylulose 5-phosphate | cytosol | 2.2.1.7 | dxs [WP_013059138_1] | -
1-deoxy-D-xylulose reductoisomerase | 1-deoxy-D-xylulose 5-phosphate + H+ + Nicotinamide adenine dinucleotide phosphate - reduced => 2-C-methyl-D-erythritol 4-phosphate + Nicotinamide adenine dinucleotide phosphate | cytosol | 1.1.1.267 | dxr [WP_034649231_1] | -
2-C-methyl-D-erythritol 4-phosphate cytidylyltransferase | 2-C-methyl-D-erythritol 4-phosphate + CTP + H+ => 4-(cytidine 5'-diphospho)-2-C-methyl-D-erythritol + Diphosphate | cytosol | 2.7.7.60 | ispD [WP_016762719_1] | -
4-(cytidine 5'-diphospho)-2-C-methyl-D-erythritol kinase | 4-(cytidine 5'-diphospho)-2-C-methyl-D-erythritol + ATP => 2-phospho-4-(cytidine 5'-diphospho)-2-C-methyl-D-erythritol + ADP + H+ | cytosol | 2.7.1.148 | ispE [WP_016762701_1] | -
2-C-methyl-D-erythritol 2,4-cyclodiphosphate synthase | 2-phospho-4-(cytidine 5'-diphospho)-2-C-methyl-D-erythritol => 2-C-methyl-D-erythritol 2,4-cyclodiphosphate + CMP | cytosol | 4.6.1.12 | ispF [WP_013054903_1] | -
2C-methyl-D-erythritol 2,4 cyclodiphosphate dehydratase | 2-C-methyl-D-erythritol 2,4-cyclodiphosphate + Nicotinamide adenine dinucleotide - reduced => 1-hydroxy-2-methyl-2-(E)-butenyl 4-diphosphate + H2O + Nicotinamide adenine dinucleotide | cytosol | - | WP_013059204.1 or EQG57_RS13350 [WP_034651661_1] | -
1-hydroxy-2-methyl-2-(E)-butenyl 4-diphosphate reductase (dmpp) | H+ + 1-hydroxy-2-methyl-2-(E)-butenyl 4-diphosphate + Nicotinamide adenine dinucleotide - reduced => Dimethylallyl diphosphate + H2O + Nicotinamide adenine dinucleotide | cytosol | 1.17.1.2 | rpsA [WP_013059027_1] or EQG57_RS23770 [WP_016765582_1] | -
Dimethylallyltranstransferase | Dimethylallyl diphosphate + Isopentenyl diphosphate => Geranyl diphosphate + Diphosphate | cytosol | 2.5.1.1 | EQG57_RS23035 [WP_034648957_1] | -
Geranyltranstransferase | Geranyl diphosphate + Isopentenyl diphosphate => Farnesyl diphosphate + Diphosphate | cytosol | 2.5.1.10 | EQG57_RS23035 [WP_034648957_1] or EQG57_RS03365 [WP_034654429_1] | -
Octaprenyl pyrophosphate synthase | Farnesyl diphosphate + 5 Isopentenyl diphosphate => All-trans-Octaprenyl diphosphate + 5 Diphosphate | cytosol | 2.5.1.90 | - | -
1,4-dihydroxy-2-naphthoate octaprenyltransferase | 1,4-Dihydroxy-2-naphthoate + All-trans-Octaprenyl diphosphate => 2-Demethylmenaquinone 8 + CO2 + H+ + Diphosphate | cytosol | - | - | -
S-adenosylmethione:2-demethylmenaquinone methyltransferase | 2-Demethylmenaquinone 8 + S-Adenosyl-L-methionine => S-Adenosyl-L-homocysteine + H+ + Menaquinone 8 | cytosol | - | EQG57_RS23985 [WP_013085070_1] | -
Isopentenyl-diphosphate D-isomerase | Isopentenyl diphosphate <=> Dimethylallyl diphosphate | cytosol | 5.3.3.2 | fni [WP_034649068_1] | -
1-hydroxy-2-methyl-2-(E)-butenyl 4-diphosphate reductase (ipdp) | H+ + 1-hydroxy-2-methyl-2-(E)-butenyl 4-diphosphate + Nicotinamide adenine dinucleotide - reduced => H2O + Isopentenyl diphosphate + Nicotinamide adenine dinucleotide | cytosol | 1.17.1.2 | rpsA [WP_013059027_1] or EQG57_RS23770 [WP_016765582_1] | -
Thiazole phosphate synthesis | ATP + L-Cysteine + 1-deoxy-D-xylulose 5-phosphate + L-Tyrosine => 4-Methyl-5-(2-phosphoethyl)-thiazole + L-Alanine + AMP + CO2 + H+ + H2O + Diphosphate + 4-Hydroxy-benzyl alcohol | cytosol | - | EQG57_RS12105 [WP_034652089_1] or (thiI [WP_013059478_1] and EQG57_RS26275 [WP_013059685_1]) | -
Thiamine-phosphate diphosphorylase | 2-Methyl-4-amino-5-hydroxymethylpyrimidine diphosphate + 4-Methyl-5-(2-phosphoethyl)-thiazole + H+ => Diphosphate + Thiamin monophosphate | cytosol | 2.5.1.3 | thiE [WP_013082984_1] or EQG57_RS02820 [WP_034655313_1] | -
Thiamine-phosphate kinase | ATP + Thiamin monophosphate => ADP + Thiamine diphosphate | cytosol | 2.7.4.16 | - | -
Acidphosphatase | 2 H2O + Thiamine diphosphate => H+ + 2 Phosphate + Thiamin | cytosol | 3.1.3.2 | - | -
Pyridoxine 5-phosphate phosphatase | H2O + Pyridoxine 5'-phosphate => Phosphate + Pyridoxine | cytosol | 3.1.3.74 | EQG57_RS25990 [WP_013059632_1] or EQG57_RS06830 [WP_034653476_1] | -
Pyridoxine kinase | ATP + Pyridoxine => ADP + H+ + Pyridoxine 5'-phosphate | cytosol | 2.7.1.35 | - | -
Acyl-carrier protein synthase | Apoprotein + Coenzyme A => Acyl carrier protein + H+ + Adenosine 3',5'-bisphosphate | cytosol | 2.7.8.7 | acpS [WP_025753519_1] | -
4-amino-4-deoxychorismate synthase | Chorismate + L-Glutamine => 4-amino-4-deoxychorismate + L-Glutamate | cytosol | 2.6.1.85 | pabA [WP_013054890_1] and pabB [WP_034654935_1] | -
4-aminobenzoate synthase | 4-amino-4-deoxychorismate => 4-Aminobenzoate + H+ + Pyruvate | cytosol | 4.1.3.38 | mltG [WP_013085087_1] or pabC [WP_034655331_1] | -
Dihydropteroate synthase | 4-Aminobenzoate + 6-hydroxymethyl-dihydropterin pyrophosphate => Dihydropteroate + Diphosphate | cytosol | 2.5.1.15 | folP [WP_016763130_1] | -
Dihydrofolate synthase | ATP + Dihydropteroate + L-Glutamate => ADP + 7,8-Dihydrofolate + H+ + Phosphate | cytosol | 6.3.2.17 | EQG57_RS24465 [WP_034648752_1] | -
Dihydrofolate reductase | 7,8-Dihydrofolate + H+ + Nicotinamide adenine dinucleotide phosphate - reduced <=> Nicotinamide adenine dinucleotide phosphate + 5,6,7,8-Tetrahydrofolate | cytosol | 1.5.1.3 | EQG57_RS21065 [WP_016765324_1] or EQG57_RS17065 [WP_034650533_1] | -
Glutamyl-tRNA synthetase | ATP + L-Glutamate + TRNA (Glu) => AMP + L-Glutamyl-tRNA(Glu) + Diphosphate | cytosol | 6.1.1.24 | gltX [WP_034654914_1] | -
Glutamyl-tRNA reductase | L-Glutamyl-tRNA(Glu) + H+ + Nicotinamide adenine dinucleotide phosphate - reduced => L-Glutamate 1-semialdehyde + Nicotinamide adenine dinucleotide phosphate + TRNA (Glu) | cytosol | 1.2.1.70 | hemA [WP_034648743_1] | -
Glutamate-1-semialdehyde aminotransferase | L-Glutamate 1-semialdehyde <=> 5-Amino-4-oxopentanoate | cytosol | 5.4.3.8 | hemL [WP_013059357_1] or EQG57_RS02140 [WP_028410116_1] | -
Porphobilinogen synthase | 2 5-Amino-4-oxopentanoate => H+ + 2 H2O + Porphobilinogen | cytosol | 4.2.1.24 | hemB [WP_014458109_1] | -
Hydroxymethylbilane synthase | H2O + 4 Porphobilinogen => Hydroxymethylbilane + 4 Ammonium | cytosol | 4.3.1.8 | hemC [WP_016765662_1] | -
Uroporphyrinogen-III synthase | Hydroxymethylbilane => H2O + Uroporphyrinogen III | cytosol | 4.2.1.75 | EQG57_RS24500 [WP_016765661_1] or cobA [WP_034651561_1] or EQG57_RS12770 [WP_034651866_1] | -
Uroporphyrinogen methyltransferase | 2 S-Adenosyl-L-methionine + Uroporphyrinogen III => 2 S-Adenosyl-L-homocysteine + Dihydrosirohydrochlorin + H+ | cytosol | 2.1.1.107 | cobA [WP_034651561_1] | -
Sirohydrochlorin dehydrogenase (NAD) | Dihydrosirohydrochlorin + Nicotinamide adenine dinucleotide => H+ + Nicotinamide adenine dinucleotide - reduced + Sirohydrochlorin | cytosol | 1.3.1.76 | EQG57_RS25710 [WP_013085291_1] or cobA [WP_034651561_1] | -
Sirohydrochlorin ferrochelatase | Fe2+ + Sirohydrochlorin => 3 H+ + Siroheme | cytosol | 4.99.1.4 | EQG57_RS25710 [WP_013085291_1] or cobA [WP_034651561_1] | -
Uroporphyrinogen decarboxylase (uroporphyrinogen III) | 4 H+ + Uroporphyrinogen III => 4 CO2 + Coproporphyrinogen III | cytosol | 4.1.1.37 | hemE [WP_013055329_1] | -
Coproporphyrinogen oxidase (O2 required) | Coproporphyrinogen III + 2 H+ + O2 => 2 CO2 + 2 H2O + Protoporphyrinogen IX | cytosol | 1.3.3.3 | WP_013055302.1 or hemW [WP_016765599_1] | -
Protoporphyrinogen oxidase (aerobic) | 1.5 O2 + Protoporphyrinogen IX => 3 H2O + Protoporphyrin | cytosol | 1.3.3.4 | prmC [WP_034648265_1] or hemY [WP_034654470_1] | -
Ferrochelatase | Fe2+ + Protoporphyrin => 2 H+ + Protoheme | cytosol | 4.99.1.1 | - | -
S-adenosylmethione:2-demthylmenaquinole methyltransferase (menaquinone 8) | 2-Demethylmenaquinol 8 + S-Adenosyl-L-methionine => S-Adenosyl-L-homocysteine + H+ + Menaquinol 8 | cytosol | 2.1.1.163 | EQG57_RS23985 [WP_013085070_1] | -
Aspartate 1-decarboxylase | L-Aspartate + H+ => Beta-Alanine + CO2 | cytosol | 4.1.1.15 | panD [WP_013056099_1] or EQG57_RS21110 [WP_034649323_1] | -
Pantothenate synthase | Beta-Alanine + ATP + (R)-Pantoate => AMP + H+ + (R)-Pantothenate + Diphosphate | cytosol | 6.3.2.1 | panC [WP_034653436_1] | -
Pantothenate kinase | ATP + (R)-Pantothenate => D-4'-Phosphopantothenate + ADP + H+ | cytosol | 2.7.1.33 | EQG57_RS00450 [WP_013054886_1] or EQG57_RS12955 [WP_034651799_1] | -
Phosphopantothenate-cysteine ligase | D-4'-Phosphopantothenate + CTP + L-Cysteine => N-((R)-4-Phosphopantothenoyl)-L-cysteine + CMP + H+ + Diphosphate | cytosol | 6.3.2.5 | EQG57_RS27960 [WP_034655972_1] | -
Phosphopantothenoylcysteine decarboxylase | N-((R)-4-Phosphopantothenoyl)-L-cysteine + H+ => CO2 + Pantetheine 4'-phosphate | cytosol | 4.1.1.36 | coaBC [WP_013058925_1] or EQG57_RS27960 [WP_034655972_1] | -
Pantetheine-phosphate adenylyltransferase | ATP + H+ + Pantetheine 4'-phosphate => Dephospho-CoA + Diphosphate | cytosol | 2.7.7.3 | coaD [WP_013058982_1] | -
Dephospho-CoA kinase | ATP + Dephospho-CoA => ADP + Coenzyme A + H+ | cytosol | 2.7.1.24 | coaE [WP_034648670_1] | -
L-aspartate oxidase | L-Aspartate + O2 => H+ + Hydrogen peroxide + Iminoaspartate | cytosol | 1.4.3.16 | nadB [WP_034648780_1] | -
Quinolinate synthase | Dihydroxyacetone phosphate + Iminoaspartate => 2 H2O + Phosphate + Quinolinate | cytosol | 2.5.1.72 | nadA [WP_026106706_1] | -
Nicotinate-nucleotide diphosphorylase (carboxylating) | 2 H+ + 5-Phospho-alpha-D-ribose 1-diphosphate + Quinolinate => CO2 + Nicotinate D-ribonucleotide + Diphosphate | cytosol | 2.4.2.19 | nadC [WP_034648782_1] | -
Biotin synthase | Dethiobiotin + 2 Sulfur <=> Biotin + Hydrogen sulfide | cytosol | 2.8.1.6 | - | -
Cobinamide adenyltransferase | ATP + Cobinamide + H+ <=> Adenosyl cobinamide + Inorganic triphosphate | cytosol | 2.5.1.17 | WP_078081883.1 | -
Cob(I)alamin adenosyltransferase | ATP + Cob(I)alamin + H+ <=> Adenosylcobalamin + Inorganic triphosphate | cytosol | 2.5.1.17 | WP_078081883.1 | -
Cobinamide adenyltransferase | ATP + Cobinamide + H2O => Adenosyl cobinamide + Phosphate + Diphosphate | cytosol | - | WP_078081883.1 | -
Cob(I)alamin adenosyltransferase | ATP + Cob(I)alamin + H2O => Adenosylcobalamin + Phosphate + Diphosphate | cytosol | 2.5.1.17 | WP_078081883.1 | -
Cyclic pyranopterin monophosphate synthase | GTP + H2O => Cyclic pyranopterin monophosphate + Diphosphate | cytosol | 4.1.99.18 | moaC [WP_013084468_1] and moaA [WP_034648430_1] | -
Molybdopterin synthase | Cyclic pyranopterin monophosphate + Cu2+ + 2 MoaD Protein with thiocarboxylate => 5 H+ + 2 MoaD Protein with carboxylate + Molybdopterin | cytosol | - | EQG57_RS26260 [WP_013059682_1] and moaD [WP_013085372_1] | -
Molybdopterin synthase sulfurylase | ATP + H+ + MoaD Protein with carboxylate => MoaD Protein with bound AMP + Diphosphate | cytosol | - | - | -
MoaD sulfuration (nadh, assumed) | IscS with bound sulfur + MoaD Protein with bound AMP + Nicotinamide adenine dinucleotide - reduced => AMP + IscS sulfur acceptor protein + MoaD Protein with thiocarboxylate + Nicotinamide adenine dinucleotide | cytosol | - | moaD [WP_013085372_1] and EQG57_RS14795 [WP_034651209_1] | -
ISC Cysteine desulfuration | L-Cysteine + IscS sulfur acceptor protein => L-Alanine + IscS with bound sulfur | cytosol | - | EQG57_RS24175 [WP_034648817_1] or EQG57_RS14795 [WP_034651209_1] | -
Molybdopterin adenylyltransferase | ATP + H+ + Molybdopterin => Adenylated molybdopterin + Diphosphate | cytosol | 2.7.7.75 | EQG57_RS19790 [WP_016765113_1] | -
Bis-molybdenum cofactor synthase | Molybdenum cofactor + Adenylated molybdopterin => AMP + Bis-molybdenum cofactor + Cu2+ | cytosol | - | EQG57_RS19780 [WP_034649711_1] | -
Bis-molybdopterin guanine dinucleotide synthase (single GDP) | Bis-molybdenum cofactor + GTP + H+ => Bis-molybdopterin mono-guanine dinucleotide + Diphosphate | cytosol | - | mobA [WP_034648433_1] or mobB [WP_034648439_1] | -
Bis-molybdopterin guanine dinucleotide synthase | Bis-molybdopterin mono-guanine dinucleotide + GTP + H+ => Bis-molybdopterin guanine dinucleotide + Diphosphate | cytosol | - | mobA [WP_034648433_1] or mobB [WP_034648439_1] | -
Molybdenum cofactor synthase | 2 H+ + Molybdate + Adenylated molybdopterin => AMP + Cu2+ + H2O + Molybdenum cofactor | cytosol | - | EQG57_RS19780 [WP_034649711_1] | -
3,4-Dihydroxy-2-butanone-4-phosphate synthase | D-Ribulose 5-phosphate => 3,4-dihydroxy-2-butanone 4-phosphate + Formate + H+ | cytosol | 4.1.99.12 | WP_016763807.1 or EQG57_RS06610 [WP_034655260_1] | -
Riboflavin synthase | 4-(1-D-Ribitylamino)-5-aminouracil + 3,4-dihydroxy-2-butanone 4-phosphate => 6,7-Dimethyl-8-(1-D-ribityl)lumazine + 2 H2O + Phosphate | cytosol | 2.5.1.78 | ribH [WP_013056007_1] or (ribE [WP_013056005_1] and ribH [WP_013056007_1]) | -
Riboflavin synthase | 2 6,7-Dimethyl-8-(1-D-ribityl)lumazine => 4-(1-D-Ribitylamino)-5-aminouracil + Riboflavin | cytosol | 2.5.1.9 | ribH [WP_013056007_1] or (ribE [WP_013056005_1] and ribH [WP_013056007_1]) | -
Riboflavin kinase | ATP + Riboflavin => ADP + FMN + H+ | cytosol | 2.7.1.26 | ribF [WP_034649240_1] or EQG57_RS18600 [WP_034650052_1] or WP_034652645.1 | -
FMN adenylyltransferase | ATP + FMN + H+ => Flavin adenine dinucleotide oxidized + Diphosphate | cytosol | 2.7.7.2 | ribF [WP_034649240_1] or EQG57_RS18600 [WP_034650052_1] | -
FMN reductase | FMN + H+ + Nicotinamide adenine dinucleotide - reduced => Reduced FMN + Nicotinamide adenine dinucleotide | cytosol | 1.5.1.42 | ssuE [WP_034648723_1] or EQG57_RS20515 [WP_034649493_1] or EQG57_RS19290 [WP_034649859_1] | -
FMN reductase | FMN + H+ + Nicotinamide adenine dinucleotide phosphate - reduced => Reduced FMN + Nicotinamide adenine dinucleotide phosphate | cytosol | 1.5.1.39 | ssuE [WP_034648723_1] or EQG57_RS19290 [WP_034649859_1] | -
Glutathione oxidoreductase | Oxidized glutathione + H+ + Nicotinamide adenine dinucleotide phosphate - reduced <=> 2 Reduced glutathione + Nicotinamide adenine dinucleotide phosphate | cytosol | 1.8.1.7 | - | -
Glutathione hydralase (periplasmic) | Reduced glutathione + H2O => Cys-Gly + L-Glutamate | periplasm | 3.4.19, 3.4.19.13 | EQG57_RS05110 [WP_034653978_1] or EQG57_RS05100 [WP_034653979_1] | -
GTP cyclohydrolase I | GTP + H2O => 2-Amino-4-hydroxy-6-(erythro-1,2,3-trihydroxypropyl)dihydropteridine triphosphate + Formate + H+ | cytosol | 3.5.4.16 | folE [WP_013055793_1] or folE [WP_013059015_1] or queF [WP_013082243_1] | -
Dihydroneopterin triphosphate pyrophosphatase | 2-Amino-4-hydroxy-6-(erythro-1,2,3-trihydroxypropyl)dihydropteridine triphosphate + H2O => Dihydroneopterin monophosphate + H+ + Diphosphate | cytosol | 3.6.1.67 | ytkD [WP_013059543_1] or EQG57_RS22565 [WP_034649041_1] or EQG57_RS16645 [WP_034650653_1] or EQG57_RS05135 [WP_034655291_1] | -
Dihydroneopterin monophosphate dephosphorylase | Dihydroneopterin monophosphate + H2O => Dihydroneopterin + Phosphate | cytosol | 3.6.1.- | EQG57_RS22565 [WP_034649041_1] or EQG57_RS16645 [WP_034650653_1] | -
Dihydroneopterin aldolase reversible | Dihydroneopterin <=> 6-hydroxymethyl dihydropterin + Glycolaldehyde | cytosol | 4.1.2.25 | fsa [WP_034652863_1] | -
6-hydroxymethyl-dihydropterin pyrophosphokinase | 6-hydroxymethyl dihydropterin + ATP => 6-hydroxymethyl-dihydropterin pyrophosphate + AMP + H+ | cytosol | 2.7.6.3 | folK [WP_034654936_1] | -
GTP cyclohydrolase II (25drapp) | GTP + 3 H2O => 2,5-Diamino-6-(ribosylamino)-4-(3H)-pyrimidinone 5'-phosphate + Formate + 2 H+ + Diphosphate | cytosol | 3.5.4.25 | WP_016763807.1 | -
Diaminohydroxyphosphoribosylaminopryrimidine deaminase (25drapp) | 2,5-Diamino-6-(ribosylamino)-4-(3H)-pyrimidinone 5'-phosphate + H+ + H2O => 5-Amino-6-(5'-phosphoribosylamino)uracil + Ammonium | cytosol | 3.5.4.26 | ribD [WP_034652772_1] | -
5-amino-6-(5-phosphoribosylamino)uracil reductase | 5-Amino-6-(5'-phosphoribosylamino)uracil + H+ + Nicotinamide adenine dinucleotide phosphate - reduced => 5-Amino-6-(5'-phosphoribitylamino)uracil + Nicotinamide adenine dinucleotide phosphate | cytosol | 1.1.1.193 | ribD [WP_034652772_1] | -
Pyrimidine phosphatase | 5-Amino-6-(5'-phosphoribitylamino)uracil + H2O => 4-(1-D-Ribitylamino)-5-aminouracil + Phosphate | cytosol | 3.1.3.- | - | -
GTP diphosphokinase | ATP + GTP => AMP + Guanosine 3'-diphosphate 5'-triphosphate + H+ | cytosol | 2.7.6.5 | EQG57_RS24240 [WP_013059308_1] or yjbM [WP_014461566_1] or EQG57_RS12480 [WP_034651962_1] | -
Guanosine 3'-diphosphate 5'-triphosphate 3'-diphosphatase | Guanosine 3'-diphosphate 5'-triphosphate + H2O => GTP + Diphosphate | cytosol | 3.1.7.2 | - | -
Hydroxyethylthiazole kinase | 4-Methyl-5-(2-hydroxyethyl)-thiazole + ATP => 4-Methyl-5-(2-phosphoethyl)-thiazole + ADP + H+ | cytosol | 2.7.1.50 | thiM [WP_013082983_1] | -
Hydroxymethylpyrimidine kinase (ATP) | 4-Amino-5-hydroxymethyl-2-methylpyrimidine + ATP => 4-Amino-2-methyl-5-phosphomethylpyrimidine + ADP + H+ | cytosol | 2.7.1.49 | thiD [WP_016762957_1] or pdxK [WP_025752452_1] | -
Phosphomethylpyrimidine kinase | 4-Amino-2-methyl-5-phosphomethylpyrimidine + ATP => 2-Methyl-4-amino-5-hydroxymethylpyrimidine diphosphate + ADP | cytosol | 2.7.4.7 | thiD [WP_016762957_1] or pdxK [WP_025752452_1] | -
2-Methyl-4-amino-5-hydroxymethylpyrimidine diphosphatase | 2-Methyl-4-amino-5-hydroxymethylpyrimidine diphosphate + H2O => 4-Amino-2-methyl-5-phosphomethylpyrimidine + H+ + Phosphate | cytosol | - | EQG57_RS06580 [WP_034653510_1] | -
Isochorismate synthase | Chorismate <=> Isochorismate | cytosol | 5.4.4.2 | EQG57_RS25540 [WP_034648564_1] | -
3-methyl-2-oxobutanoate hydroxymethyltransferase | 3-Methyl-2-oxobutanoate + H2O + 5,10-Methylenetetrahydrofolate => 2-Dehydropantoate + 5,6,7,8-Tetrahydrofolate | cytosol | 2.1.2.11 | panB [WP_034653438_1] | -
2-dehydropantoate 2-reductase | 2-Dehydropantoate + H+ + Nicotinamide adenine dinucleotide phosphate - reduced => Nicotinamide adenine dinucleotide phosphate + (R)-Pantoate | cytosol | 1.1.1.169 | EQG57_RS22200 [WP_034649132_1] or EQG57_RS18860 [WP_034649970_1] or panE [WP_034652712_1] | -
NAD diphosphatase | H2O + Nicotinamide adenine dinucleotide => AMP + 2 H+ + NMN | cytosol | 3.6.1.9 | ligA [WP_034654681_1] | -
Nicotinamide-nucleotide adenylyltransferase | ATP + H+ + NMN => Nicotinamide adenine dinucleotide + Diphosphate | cytosol | 2.7.7.18 | EQG57_RS24000 [WP_013085073_1] | -
NAD kinase | ATP + Nicotinamide adenine dinucleotide => ADP + H+ + Nicotinamide adenine dinucleotide phosphate | cytosol | 2.7.1.23 | WP_013055438.1 or EQG57_RS25085 [WP_013059475_1] | -
NAD nucleosidase | H2O + Nicotinamide adenine dinucleotide => ADPribose + H+ + Nicotinamide | cytosol | 3.5.1.- | - | -
Nicotinamidase | H2O + Nicotinamide => Nicotinate + Ammonium | cytosol | 3.5.1.19 | EQG57_RS11090 [WP_013083026_1] or EQG57_RS00110 [WP_016762693_1] or EQG57_RS13380 [WP_016764306_1] or WP_016765611.1 or ycaC [WP_025753100_1] | -
NAD synthase (nh3) | ATP + Deamino-NAD+ + Ammonium => AMP + H+ + Nicotinamide adenine dinucleotide + Diphosphate | cytosol | 6.3.1.5 | mnmA [WP_034648820_1] or nadE [WP_034652444_1] or nadE [WP_034653569_1] | -
Ribosylnicotinamide kinase | ATP + N Ribosylnicotinamide C11H15N2O5 => ADP + H+ + NMN | cytosol | 2.7.1.22 | EQG57_RS11860 [WP_034652173_1] | -
O-succinylbenzoate-CoA synthase | 2-Succinyl-6-hydroxy-2,4-cyclohexadiene-1-carboxylate => H2O + O-Succinylbenzoate | cytosol | 4.2.1.113 | menC [WP_034648570_1] | -
O-succinylbenzoate-CoA ligase | ATP + Coenzyme A + O-Succinylbenzoate => AMP + Diphosphate + O-Succinylbenzoyl-CoA | cytosol | 6.2.1.26 | EQG57_RS25520 [WP_034648568_1] | -
Naphthoate synthase | O-Succinylbenzoyl-CoA => Coenzyme A + 1,4-Dihydroxy-2-naphthoate | cytosol | 4.1.3.36 | menB [WP_013085280_1] | -

Genes: EQG57_RS06580, acpS, mltG, pabC, pabA, pabB, EQG57_RS23985, ribD, panD, EQG57_RS21110, nadB, EQG57_RS19780, mobA, mobB, WP_078081883.1, ispE, moaC, moaA, WP_013055302.1, hemW, WP_016763807.1, EQG57_RS06610, EQG57_RS21065, EQG57_RS17065, EQG57_RS24465, fsa, folP, EQG57_RS23035, rpsA, EQG57_RS23770, EQG57_RS22565, EQG57_RS16645, ytkD, EQG57_RS05135, coaE, EQG57_RS22200, EQG57_RS18860, panE, dxr, dxs, ribF, EQG57_RS18600, ssuE, EQG57_RS20515, EQG57_RS19290, hemL, EQG57_RS02140, hemA, gltX, EQG57_RS03365, EQG57_RS05110, EQG57_RS05100, folE, queF, EQG57_RS24240, yjbM, EQG57_RS12480, thiM, hemC, thiD, pdxK, folK, EQG57_RS25990, EQG57_RS25540, EQG57_RS24175, EQG57_RS14795, fni, WP_013059204.1, EQG57_RS13350, ispF, ispD, moaD, panB, EQG57_RS19790, EQG57_RS26260, ligA, WP_013055438.1, EQG57_RS25085, mnmA, nadE, EQG57_RS24000, EQG57_RS11090, EQG57_RS00110, EQG57_RS13380, WP_016765611.1, ycaC, nadC, menB, panC, EQG57_RS10955, pdxA, EQG57_RS06830, EQG57_RS00450, EQG57_RS12955, hemB, coaBC, EQG57_RS27960, prmC, hemY, coaD, nadA, WP_034652645.1, ribH, ribE, EQG57_RS11860, EQG57_RS25710, cobA, EQG57_RS25520, menC, EQG57_RS12105, thiI, EQG57_RS26275, thiE, EQG57_RS02820, EQG57_RS24500, EQG57_RS12770, hemE

Subsystem: Cofactor and Prosthetic Group Biosynthesis